Exchange and demand reactions in an organism or community that the file does not name
Subsystem of Jol_et_al2012_Yeast_network_EFM_NET_analysis (tlubitz/parameter_balancing), a genome-scale metabolic model of an organism or community that the file does not name. It holds 13 reactions.

Boundary reactions, extracellular, leaves the system: ac; co2tot; etoh; glc-D; glyc; h; h2o; nh4; o2; pi; pyr; so4; succ.